AGORA2 Staphylococcus aureus M0770: Glycerophospholipid metabolism (part 1 of 2)
Organism: Staphylococcus aureus M0770
160 reactions and 22 genes.

1. 14-methyl-hexa-decanoyl-ACP[acyl-carrier-protein] transferase (AIHPDCOATA), EC 2.3.1.180
   14-methyl-hexa-decanoyl-ACP + CoA ⇌ acyl carrier protein + fa12coa,Anteiso-C17:0 CoA Anteisoheptadecanoyl-CoA  (cytosol)
   Genes: U3E_RS15645
   MetaNetX MNXR53361

2. 2-methylbutanoyl-CoA[acyl-carrier-protein] transferase (2MBCOATA), EC 2.3.1.180
   2-methylbutanoyl-CoA(4-) + acyl carrier protein ⇌ 2-methylbutanoyl-ACP,2-methylbutyryl-ACP + CoA  (cytosol)
   Genes: U3E_RS15645
   MetaNetX MNXR53357

3. 12-methyl-tetra-decanoyl-ACP[acyl-carrier-protein] transferase (AIPDCOATA), EC 2.3.1.180
   12-methyl-tetra-decanoyl-ACP + CoA ⇌ acyl carrier protein + fa4coa,Anteiso-C15:0 CoA Anteisopentadecanoyl-CoA  (cytosol)
   Genes: U3E_RS15645
   MetaNetX MNXR53360

4. 2-methylpropionyl-CoA[acyl-carrier-protein] transferase (IBCOATA), EC 2.3.1.180
   acyl carrier protein + isobutyryl-CoA(4-) ⇌ 2-methylpropionyl-ACP,isobutyryl-ACP + CoA  (cytosol)
   Genes: U3E_RS15645
   MetaNetX MNXR53359

5. 14-methyl-pentadecanoyl-ACP[acyl-carrier-protein] transferase (IHDCOATA), EC 2.3.1.180
   14-methyl-pentadecanoyl-ACP + CoA ⇌ acyl carrier protein + fa6coa,Iso-C16:0 CoA Isohexadecanoyl-CoA  (cytosol)
   Genes: U3E_RS15645
   MetaNetX MNXR53365

6. 15-methyl-hexa-decanoyl-ACP[acyl-carrier-protein] transferase (IHPDCOATA), EC 2.3.1.180
   15-methyl-hexa-decanoyl-ACP + CoA ⇌ acyl carrier protein + fa11coa, Iso-C17:0 CoA Isoheptadecanoyl-CoA  (cytosol)
   Genes: U3E_RS15645
   MetaNetX MNXR53363

7. 13-methyl-tetra-decanoyl-ACP[acyl-carrier-protein] transferase (IPDCOATA), EC 2.3.1.180
   13-methyl-tetra-decanoyl-ACP + CoA ⇌ acyl carrier protein + fa3coa,Iso-C15:0 CoA Isopentadecanoyl-CoA  (cytosol)
   Genes: U3E_RS15645
   MetaNetX MNXR53362

8. 12-methyl-tridecanoyl-ACP[acyl-carrier-protein] transferase (ITDCOATA), EC 2.3.1.180
   12-methyl-tridecanoyl-ACP + CoA ⇌ acyl carrier protein + fa1coa,Iso-C14:0 CoA Isotetradecanoyl-CoA  (cytosol)
   Genes: U3E_RS15645
   MetaNetX MNXR53364

9. 3-methylbutanoyl-CoA[acyl-carrier-protein] transferase (IVCOATA), EC 2.3.1.180
   acyl carrier protein + Isovaleryl-CoA ⇌ 3-methylbutanoyl-ACP,isovaleryl-ACP + CoA  (cytosol)
   Genes: U3E_RS15645
   MetaNetX MNXR53358

10. hexadecanoyl-ACP[acyl-carrier-protein] transferase (PMTCOATA), EC 2.3.1.180
   CoA + Palmitoyl-ACP (n-C16:0ACP) ⇌ acyl carrier protein + Palmitoyl-CoA (n-C16:0CoA)  (cytosol)
   Genes: U3E_RS15645
   MetaNetX MNXR78083

11. stearyl-ACP[acyl-carrier-protein] transferase (STCOATA), EC 2.3.1.180
   CoA + Octadecanoyl-ACP (n-C18:0ACP) ⇌ acyl carrier protein + Stearoyl-CoA (n-C18:0CoA)  (cytosol)
   Genes: U3E_RS15645
   MetaNetX MNXR53368

12. tetradecanoyl-ACP[acyl-carrier-protein] transferase (TDCOATA), EC 2.3.1.180
   CoA + Myristoyl-ACP (n-C14:0ACP) ⇌ acyl carrier protein + Tetradecanoyl-CoA (n-C14:0CoA)  (cytosol)
   Genes: U3E_RS15645
   MetaNetX MNXR53366

13. myristoyl-1-acylglycerol-3-phosphate O-acyltransferase (ACOAAGPAT140), EC 2.3.1.51
   1-tetradecanoyl-sn-glycerol 3-phosphate + Tetradecanoyl-CoA (n-C14:0CoA) → CoA + 1,2-ditetradecanoyl-sn-glycerol 3-phosphate  (cytosol)
   Genes: U3E_RS04455
   MetaNetX MNXR94333

14. CDP-diacylglycerol synthetase (n-C14:0) (DASYN140), EC 2.7.7.41
   CTP + H+ + 1,2-ditetradecanoyl-sn-glycerol 3-phosphate → CDP-1,2-ditetradecanoylglycerol + Diphosphate  (cytosol)
   Genes: U3E_RS15805
   MetaNetX MNXR82152

15. Phosphatidylglycerol synthase (n-C14:0) (PGSA140), EC 2.7.8.5
   CDP-1,2-ditetradecanoylglycerol + Glycerol 3-phosphate → CMP + H+ + Phosphatidylglycerophosphate (ditetradecanoyl, n-C14:0)  (cytosol)
   Genes: U3E_RS15915
   MetaNetX MNXR69693

16. stearoyl-1-acylglycerol-3-phosphate O-acyltransferase (ACOAAGPAT180), EC 2.3.1.51
   1-octadecanoyl-sn-glycerol 3-phosphate + Stearoyl-CoA (n-C18:0CoA) → CoA + 1,2-dioctadecanoyl-sn-glycerol 3-phosphate  (cytosol)
   Genes: U3E_RS04455
   MetaNetX MNXR94334

17. CDP-diacylglycerol synthetase (n-C18:0) (DASYN180), EC 2.7.7.41
   CTP + H+ + 1,2-dioctadecanoyl-sn-glycerol 3-phosphate → CDP-1,2-dioctadecanoylglycerol + Diphosphate  (cytosol)
   Genes: U3E_RS15805
   MetaNetX MNXR82154

18. Phosphatidylglycerol synthase (n-C18:0) (PGSA180), EC 2.7.8.5
   CDP-1,2-dioctadecanoylglycerol + Glycerol 3-phosphate → CMP + H+ + Phosphatidylglycerophosphate (dioctadecanoyl, n-C18:0)  (cytosol)
   Genes: U3E_RS15915
   MetaNetX MNXR69698

19. phosphatidylglycerol phosphate phosphatase (n-C18:0) (PGPP180), EC 3.1.3.27
   H2O + Phosphatidylglycerophosphate (dioctadecanoyl, n-C18:0) → Phosphatidylglycerol (dioctadecanoyl, n-C18:0) + phosphate  (cytosol)
   MetaNetX MNXR69686

20. stearoyl-cardiolipin synthase (CLPNS180), EC 2.7.8.-
   2 Phosphatidylglycerol (dioctadecanoyl, n-C18:0) ⇌ cardiolipin (tetraoctadecanoyl, n-C18:0) + Glycerol  (cytosol)
   Genes: U3E_RS06305 or U3E_RS16095
   MetaNetX MNXR80555

21. myristoyl-cardiolipin synthase (CLPNS140), EC 2.7.8.-
   2 Phosphatidylglycerol (ditetradecanoyl, n-C14:0) ⇌ cardiolipin (tetratetradecanoyl, n-C14:0) + Glycerol  (cytosol)
   Genes: U3E_RS06305 or U3E_RS16095
   MetaNetX MNXR94338

22. palmitoyl-cardiolipin synthase (CLPNS160), EC 2.7.8.-
   2 Phosphatidylglycerol (dihexadecanoyl, n-C16:0) ⇌ cardiolipin (tetrahexadecanoyl, n-C16:0) + Glycerol  (cytosol)
   Genes: U3E_RS16095 or U3E_RS06305
   MetaNetX MNXR80553

23. anteisopentadecanoyl-cardiolipin synthase (CLPNSAI15), EC 2.7.8.-
   2 Phosphatidylglycerol (12-methyl-tetradecanoyl, anteiso-C15) ⇌ cardiolipin (12-methyl-tetradecanoyl, anteiso-C15) + Glycerol  (cytosol)
   Genes: U3E_RS16095 or U3E_RS06305
   MetaNetX MNXR80560

24. anteisoheptadecanoyl-cardiolipin synthase (CLPNSAI17), EC 2.7.8.-
   2 Phosphatidylglycerol (14-methyl-hexadecanoyl, anteiso-C17) ⇌ cardiolipin (14-methyl-hexadecanoyl, anteiso-C17) + Glycerol  (cytosol)
   Genes: U3E_RS16095 or U3E_RS06305
   MetaNetX MNXR80557

25. isotetradecanoyl-cardiolipin synthase (CLPNSI14), EC 2.7.8.-
   2 Phosphatidylglycerol (12-methyltridecanoyl, iso-C14) ⇌ cardiolipin (12-methyl-tridecanoyl, iso-C14) + Glycerol  (cytosol)
   Genes: U3E_RS16095 or U3E_RS06305
   MetaNetX MNXR80558

26. isopentadecanoyl-cardiolipin synthase (CLPNSI15), EC 2.7.8.-
   2 Phosphatidylglycerol (13-methyltetradecanoyl, iso-C15) ⇌ cardiolipin (13-methyl-tetradecanoyl, iso-C15) + Glycerol  (cytosol)
   Genes: U3E_RS06305 or U3E_RS16095
   MetaNetX MNXR80559

27. isohexadecanoyl-cardiolipin synthase (CLPNSI16), EC 2.7.8.-
   2 Phosphatidylglycerol (14-methylpentadecanoyl, iso-C16) ⇌ cardiolipin (14-methyl-pentadecanoyl, iso-C16) + Glycerol  (cytosol)
   Genes: U3E_RS06305 or U3E_RS16095
   MetaNetX MNXR80561

28. isoheptadecanoyl-cardiolipin synthase (CLPNSI17), EC 2.7.8.-
   2 Phosphatidylglycerol (15-methyl-hexadecanoyl, iso-C17) ⇌ cardiolipin (15-methyl-hexadecanoyl, iso-C17) + Glycerol  (cytosol)
   Genes: U3E_RS06305 or U3E_RS16095
   MetaNetX MNXR80556

29. Glycerol Kinase (GLYK), EC 2.7.1.30
   ATP + Glycerol → ADP + Glycerol 3-phosphate + H+  (cytosol)
   Genes: U3E_RS15995
   Rhea 21647; KEGG R00847; MetaNetX MNXR100348

30. glycerol-3-phosphate acyltransferase (C12:0) (G3PAT120), EC 2.3.1.15
   Dodecanoyl-ACP (n-C12:0ACP) + Glycerol 3-phosphate → 1-acyl-sn-glycerol 3-phosphate(2-) + acyl carrier protein  (cytosol)
   Genes: U3E_RS16265 and U3E_RS15640
   MetaNetX MNXR55513

31. 1-tetradecanoyl-sn-glycerol 3-phosphate O-acyltransferase (n-C12:0) (AGPAT120), EC 2.3.1.51
   1-acyl-sn-glycerol 3-phosphate(2-) + Dodecanoyl-ACP (n-C12:0ACP) → acyl carrier protein + 1,2-didodecanoyl-sn-glycerol 3-phosphate  (cytosol)
   Genes: U3E_RS04455
   MetaNetX MNXR68311

32. CDP-diacylglycerol synthetase (n-C12:0) (DASYN120), EC 2.7.7.41
   CTP + H+ + 1,2-didodecanoyl-sn-glycerol 3-phosphate → CDP-1,2-didodecanoylglycerol + Diphosphate  (cytosol)
   Genes: U3E_RS15805
   MetaNetX MNXR68647

33. Phosphatidylglycerol synthase (n-C12:0) (PGSA120), EC 2.7.8.5
   CDP-1,2-didodecanoylglycerol + Glycerol 3-phosphate → CMP + H+ + Phosphatidylglycerophosphate (didodecanoyl, n-C12:0)  (cytosol)
   Genes: U3E_RS15915
   MetaNetX MNXR69692

34. Lysophospholipase L1 (2-acylglycerophosphotidate, n-C12:0) (LPLIPAL1A120), EC 3.1.1.5
   1-acyl-sn-glycerol 3-phosphate(2-) + H2O → laurate + Glycerol 3-phosphate + H+  (cytosol)
   Genes: U3E_RS16005 or U3E_RS04635
   MetaNetX MNXR3269

35. glycerol-3-phosphate acyltransferase (C14:0) (G3PAT140), EC 2.3.1.15
   Glycerol 3-phosphate + Myristoyl-ACP (n-C14:0ACP) → 1-tetradecanoyl-sn-glycerol 3-phosphate + acyl carrier protein  (cytosol)
   Genes: U3E_RS15640 and U3E_RS16265
   MetaNetX MNXR69065

36. 1-tetradecanoyl-sn-glycerol 3-phosphate O-acyltransferase (n-C14:0) (AGPAT140), EC 2.3.1.51
   1-tetradecanoyl-sn-glycerol 3-phosphate + Myristoyl-ACP (n-C14:0ACP) → acyl carrier protein + 1,2-ditetradecanoyl-sn-glycerol 3-phosphate  (cytosol)
   Genes: U3E_RS04455
   MetaNetX MNXR81582

37. Lysophospholipase L1 (2-acylglycerophosphotidate, n-C14:0) (LPLIPAL1A140), EC 3.1.1.5
   1-tetradecanoyl-sn-glycerol 3-phosphate + H2O → Glycerol 3-phosphate + H+ + tetradecanoate (n-C14:0)  (cytosol)
   Genes: U3E_RS04635 or U3E_RS16005
   MetaNetX MNXR3270

38. glycerol-3-phosphate acyltransferase (C14:1) (G3PAT141), EC 2.3.1.15
   Glycerol 3-phosphate + cis-tetradec-7-enoyl-[acyl-carrier protein] (n-C14:1) → 1-tetradec-7-enoyl-sn-glycerol 3-phosphate + acyl carrier protein  (cytosol)
   Genes: U3E_RS15640 and U3E_RS16265
   MetaNetX MNXR69066

39. 1-tetradec-7-enoyl-sn-glycerol 3-phosphate O-acyltransferase (n-C14:1) (AGPAT141), EC 2.3.1.51
   1-tetradec-7-enoyl-sn-glycerol 3-phosphate + cis-tetradec-7-enoyl-[acyl-carrier protein] (n-C14:1) → acyl carrier protein + 1,2-ditetradec-7-enoyl-sn-glycerol 3-phosphate  (cytosol)
   Genes: U3E_RS04455
   MetaNetX MNXR68313

40. CDP-diacylglycerol synthetase (n-C14:1) (DASYN141), EC 2.7.7.41
   CTP + H+ + 1,2-ditetradec-7-enoyl-sn-glycerol 3-phosphate → CDP-1,2-ditetradec-7-enoylglycerol + Diphosphate  (cytosol)
   Genes: U3E_RS15805
   MetaNetX MNXR68649

41. Phosphatidylglycerol synthase (n-C14:1) (PGSA141), EC 2.7.8.5
   CDP-1,2-ditetradec-7-enoylglycerol + Glycerol 3-phosphate → CMP + H+ + Phosphatidylglycerophosphate (ditetradec-7-enoyl, n-C14:1)  (cytosol)
   Genes: U3E_RS15915
   MetaNetX MNXR69694

42. Lysophospholipase L1 (2-acylglycerophosphotidate, n-C14:1) (LPLIPAL1A141), EC 3.1.1.5
   1-tetradec-7-enoyl-sn-glycerol 3-phosphate + H2O → Glycerol 3-phosphate + H+ + tetradecenoate (n-C14:1)  (cytosol)
   Genes: U3E_RS04635 or U3E_RS16005
   MetaNetX MNXR69333

43. glycerol-3-phosphate acyltransferase (C16:0) (G3PAT160), EC 2.3.1.15
   Glycerol 3-phosphate + Palmitoyl-ACP (n-C16:0ACP) → 1-hexadecanoyl-sn-glycerol 3-phosphate + acyl carrier protein  (cytosol)
   Genes: U3E_RS15640 and U3E_RS16265
   MetaNetX MNXR69067

44. palmitoyl-1-acylglycerol-3-phosphate O-acyltransferase (ACOAAGPAT160), EC 2.3.1.51
   1-hexadecanoyl-sn-glycerol 3-phosphate + Palmitoyl-CoA (n-C16:0CoA) → CoA + 1,2-dihexadecanoyl-sn-glycerol 3-phosphate  (cytosol)
   Genes: U3E_RS04455
   MetaNetX MNXR94332

45. CDP-diacylglycerol synthetase (n-C16:0) (DASYN160), EC 2.7.7.41
   CTP + H+ + 1,2-dihexadecanoyl-sn-glycerol 3-phosphate → CDP-1,2-dihexadecanoylglycerol + Diphosphate  (cytosol)
   Genes: U3E_RS15805
   MetaNetX MNXR82153

46. Phosphatidylglycerol synthase (n-C16:0) (PGSA160), EC 2.7.8.5
   CDP-1,2-dihexadecanoylglycerol + Glycerol 3-phosphate → CMP + H+ + Phosphatidylglycerophosphate (dihexadecanoyl, n-C16:0)  (cytosol)
   Genes: U3E_RS15915
   MetaNetX MNXR69695

47. 1-hexadecanoyl-sn-glycerol 3-phosphate O-acyltransferase (n-C16:0) (AGPAT160), EC 2.3.1.51
   1-hexadecanoyl-sn-glycerol 3-phosphate + Palmitoyl-ACP (n-C16:0ACP) → acyl carrier protein + 1,2-dihexadecanoyl-sn-glycerol 3-phosphate  (cytosol)
   Genes: U3E_RS04455
   MetaNetX MNXR81583

48. Lysophospholipase L1 (2-acylglycerophosphotidate, n-C16:0) (LPLIPAL1A160), EC 3.1.1.5
   1-hexadecanoyl-sn-glycerol 3-phosphate + H2O → Glycerol 3-phosphate + H+ + Hexadecanoate (n-C16:0)  (cytosol)
   Genes: U3E_RS04635 or U3E_RS16005
   MetaNetX MNXR69334

49. glycerol-3-phosphate acyltransferase (C16:1) (G3PAT161), EC 2.3.1.15
   Glycerol 3-phosphate + cis-hexadec-9-enoyl-[acyl-carrier protein] (n-C16:1) → 1-hexadec-9-enoyl-sn-glycerol 3-phosphate + acyl carrier protein  (cytosol)
   Genes: U3E_RS15640 and U3E_RS16265
   MetaNetX MNXR82925

50. 1-hexadec-7-enoyl-sn-glycerol 3-phosphate O-acyltransferase (n-C16:1) (AGPAT161), EC 2.3.1.51
   1-hexadec-9-enoyl-sn-glycerol 3-phosphate + cis-hexadec-9-enoyl-[acyl-carrier protein] (n-C16:1) → acyl carrier protein + 1,2-dihexadec-9-enoyl-sn-glycerol 3-phosphate  (cytosol)
   Genes: U3E_RS04455
   MetaNetX MNXR81585

51. CDP-diacylglycerol synthetase (n-C16:1) (DASYN161), EC 2.7.7.41
   CTP + H+ + 1,2-dihexadec-9-enoyl-sn-glycerol 3-phosphate → CDP-1,2-dihexadec-9-enoylglycerol + Diphosphate  (cytosol)
   Genes: U3E_RS15805
   MetaNetX MNXR68652

52. Phosphatidylglycerol synthase (n-C16:1) (PGSA161), EC 2.7.8.5
   CDP-1,2-dihexadec-9-enoylglycerol + Glycerol 3-phosphate → CMP + H+ + Phosphatidylglycerophosphate (dihexadec-9-enoyl, n-C16:1)  (cytosol)
   Genes: U3E_RS15915
   MetaNetX MNXR69697

53. Lysophospholipase L1 (2-acylglycerophosphotidate, n-C16:1) (LPLIPAL1A161), EC 3.1.1.5
   1-hexadec-9-enoyl-sn-glycerol 3-phosphate + H2O → Glycerol 3-phosphate + H+ + Hexadecenoate (n-C16:1)  (cytosol)
   Genes: U3E_RS04635 or U3E_RS16005
   MetaNetX MNXR80380

54. glycerol-3-phosphate acyltransferase (C18:0) (G3PAT180), EC 2.3.1.15
   Glycerol 3-phosphate + Octadecanoyl-ACP (n-C18:0ACP) → 1-octadecanoyl-sn-glycerol 3-phosphate + acyl carrier protein  (cytosol)
   Genes: U3E_RS15640 and U3E_RS16265
   MetaNetX MNXR82926

55. 1-octadecanoyl-sn-glycerol 3-phosphate O-acyltransferase (n-C18:0) (AGPAT180), EC 2.3.1.51
   1-octadecanoyl-sn-glycerol 3-phosphate + Octadecanoyl-ACP (n-C18:0ACP) → acyl carrier protein + 1,2-dioctadecanoyl-sn-glycerol 3-phosphate  (cytosol)
   Genes: U3E_RS04455
   MetaNetX MNXR81586

56. Phosphatidate phosphatase (n-C18:0) (PAPA180), EC 3.1.3.4
   H2O + 1,2-dioctadecanoyl-sn-glycerol 3-phosphate → 1,2-Diacyl-sn-glycerol (dioctadecanoyl, n-C18:0) + phosphate  (cytosol)
   MetaNetX MNXR94236

57. diacylglycerol kinase (n-C18:0) (DAGK180), EC 2.7.1.107
   1,2-Diacyl-sn-glycerol (dioctadecanoyl, n-C18:0) + ATP → ADP + H+ + 1,2-dioctadecanoyl-sn-glycerol 3-phosphate  (cytosol)
   Genes: U3E_RS17580
   MetaNetX MNXR94183

58. Lysophospholipase L1 (2-acylglycerophosphotidate, n-C18:0) (LPLIPAL1A180), EC 3.1.1.5
   1-octadecanoyl-sn-glycerol 3-phosphate + H2O → Glycerol 3-phosphate + H+ + octadecanoate (n-C18:0)  (cytosol)
   Genes: U3E_RS16005 or U3E_RS04635
   MetaNetX MNXR69336

59. glycerol-3-phosphate acyltransferase (C18:1) (G3PAT181), EC 2.3.1.15
   Glycerol 3-phosphate + cis-octadec-11-enoyl-[acyl-carrier protein] (n-C18:1) → 1-octadec-11-enoyl-sn-glycerol 3-phosphate + acyl carrier protein  (cytosol)
   Genes: U3E_RS15640 and U3E_RS16265
   MetaNetX MNXR82928

60. 1-octadec-7-enoyl-sn-glycerol 3-phosphate O-acyltransferase (n-C18:1) (AGPAT181), EC 2.3.1.51
   1-octadec-11-enoyl-sn-glycerol 3-phosphate + cis-octadec-11-enoyl-[acyl-carrier protein] (n-C18:1) → acyl carrier protein + 1,2-dioctadec-11-enoyl-sn-glycerol 3-phosphate  (cytosol)
   Genes: U3E_RS04455
   MetaNetX MNXR81588

61. CDP-diacylglycerol synthetase (n-C18:1) (DASYN181), EC 2.7.7.41
   CTP + H+ + 1,2-dioctadec-11-enoyl-sn-glycerol 3-phosphate → CDP-1,2-dioctadec-11-enoylglycerol + Diphosphate  (cytosol)
   Genes: U3E_RS15805
   MetaNetX MNXR68654

62. Phosphatidylglycerol synthase (n-C18:1) (PGSA181), EC 2.7.8.5
   CDP-1,2-dioctadec-11-enoylglycerol + Glycerol 3-phosphate → CMP + H+ + Phosphatidylglycerophosphate (dioctadec-11-enoyl, n-C18:1)  (cytosol)
   Genes: U3E_RS15915
   MetaNetX MNXR69699

63. Lysophospholipase L1 (2-acylglycerophosphotidate, n-C18:1) (LPLIPAL1A181), EC 3.1.1.5
   1-octadec-11-enoyl-sn-glycerol 3-phosphate + H2O → Glycerol 3-phosphate + H+ + octadecenoate (n-C18:1)  (cytosol)
   Genes: U3E_RS16005 or U3E_RS04635
   MetaNetX MNXR69337

64. anteisopentadecanoyl-glycerol-3-phosphate O-acyltransferase (G3PATAI15), EC 2.3.1.15
   fa4coa,Anteiso-C15:0 CoA Anteisopentadecanoyl-CoA + Glycerol 3-phosphate + H+ → 1-anteisopentadecanoyl-sn-glycerol 3-phosphate (12-methyl-tetradecanoyl, anteiso-C15) + CoA  (cytosol)
   Genes: U3E_RS16265 and U3E_RS15640
   MetaNetX MNXR28666

65. anteisopentadecanoyl-1-acylglycerol-3-phosphate O-acyltransferase (ACOAAGPATAI15), EC 2.3.1.51
   1-anteisopentadecanoyl-sn-glycerol 3-phosphate (12-methyl-tetradecanoyl, anteiso-C15) + fa4coa,Anteiso-C15:0 CoA Anteisopentadecanoyl-CoA → CoA + H+ + 1,2-dianteisopentadecanoyl-sn-glycerol 3-phosphate (12-methyl-tetradecanoyl, anteiso-C15)  (cytosol)
   Genes: U3E_RS04455
   MetaNetX MNXR28675

66. anteisopentadecanoyl-phosphatidate cytidylyltransferase (DASYNAI15), EC 2.7.7.41
   CTP + H+ + 1,2-dianteisopentadecanoyl-sn-glycerol 3-phosphate (12-methyl-tetradecanoyl, anteiso-C15) → CDP-1,2-dianteisopentadecanoylglycerol (12-methyl-tetradecanoyl, anteiso-C15) + Diphosphate  (cytosol)
   Genes: U3E_RS15805
   MetaNetX MNXR80505

67. anteisopentadecanoyl-CDPdiacylglycerolsn-glycerol-3-phosphate 3-phosphatidyltransferase (PGSAAI15), EC 2.7.8.5
   CDP-1,2-dianteisopentadecanoylglycerol (12-methyl-tetradecanoyl, anteiso-C15) + Glycerol 3-phosphate → CMP + H+ + Phosphatidylglycerophosphate (12-methyl-tetradecanoyl, anteiso-C15)  (cytosol)
   Genes: U3E_RS15915
   MetaNetX MNXR28720

68. anteisoheptadecanoyl-glycerol-3-phosphate O-acyltransferase (G3PATAI17), EC 2.3.1.15
   fa12coa,Anteiso-C17:0 CoA Anteisoheptadecanoyl-CoA + Glycerol 3-phosphate → 1-anteisoheptadecanoyl-sn-glycerol 3-phosphate (14-methyl-hexadecanoyl, anteiso-C17) + CoA  (cytosol)
   Genes: U3E_RS15640 and U3E_RS16265
   MetaNetX MNXR28663

69. anteisoheptadecanoyl-1-acylglycerol-3-phosphate O-acyltransferase (ACOAAGPATAI17), EC 2.3.1.51
   1-anteisoheptadecanoyl-sn-glycerol 3-phosphate (14-methyl-hexadecanoyl, anteiso-C17) + fa12coa,Anteiso-C17:0 CoA Anteisoheptadecanoyl-CoA → CoA + 1,2-dianteisoheptadecanoyl-sn-glycerol 3-phosphate (14-methyl-hexadecanoyl, anteiso-C17)  (cytosol)
   Genes: U3E_RS04455
   MetaNetX MNXR28671

70. anteisoheptadecanoyl-phosphatidate cytidylyltransferase (DASYNAI17), EC 2.7.7.41
   CTP + H+ + 1,2-dianteisoheptadecanoyl-sn-glycerol 3-phosphate (14-methyl-hexadecanoyl, anteiso-C17) → CDP-1,2-dianteisoheptadecanoylglycerol (14-methyl-hexadecanoyl, anteiso-C17) + Diphosphate  (cytosol)
   Genes: U3E_RS15805
   MetaNetX MNXR80502

71. anteisoheptadecanoyl-CDPdiacylglycerolsn-glycerol-3-phosphate 3-phosphatidyltransferase (PGSAAI17), EC 2.7.8.5
   CDP-1,2-dianteisoheptadecanoylglycerol (14-methyl-hexadecanoyl, anteiso-C17) + Glycerol 3-phosphate → CMP + H+ + Phosphatidylglycerophosphate (14-methyl-hexadecanoyl, anteiso-C17)  (cytosol)
   Genes: U3E_RS15915
   MetaNetX MNXR28717

72. anteisoheptadecanoyl-Phosphatidylglycerophosphate phosphohydrolase (PGPPAI17), EC 3.1.3.27
   H2O + Phosphatidylglycerophosphate (14-methyl-hexadecanoyl, anteiso-C17) → Phosphatidylglycerol (14-methyl-hexadecanoyl, anteiso-C17) + phosphate  (cytosol)
   MetaNetX MNXR28723

73. anteisoheptadecanoyl-CDPdiacylglycerol-serine O-phosphatidyltransferase (PSSAAI17), EC 2.7.8.8
   CDP-1,2-dianteisoheptadecanoylglycerol (14-methyl-hexadecanoyl, anteiso-C17) + L-serine → CMP + H+ + Phosphatidylserine (14-methyl-hexadecanoyl, anteiso-C17)  (cytosol)
   MetaNetX MNXR28684

74. anteisoheptadecanoyl-phosphatidylserine decarboxylase (PSDAI17), EC 4.1.1.65
   H+ + Phosphatidylserine (14-methyl-hexadecanoyl, anteiso-C17) → CO2 + Phosphatidylethanolamine (14-methyl-hexadecanoyl, anteiso-C17)  (cytosol)
   MetaNetX MNXR28690

75. anteisoheptadecanoyl-phosphatidic acid phosphatase (PAAI17P), EC 3.1.3.4
   H2O + 1,2-dianteisoheptadecanoyl-sn-glycerol 3-phosphate (14-methyl-hexadecanoyl, anteiso-C17) → 1,2-Dianteisoheptadecanoyl-sn-glycerol + phosphate  (cytosol)
   MetaNetX MNXR28696

76. anteisoheptadecanoyl-UDP-glucosyltransferase (monoglucosyl) (AIHDUDPMG)
   1,2-Dianteisoheptadecanoyl-sn-glycerol + UDPglucose ⇌ H+ + Monoglucosyl-1,2 dianteisoheptadecanoylglycerol + UDP  (cytosol)
   Genes: U3E_RS14515
   MetaNetX MNXR80529

77. anteisoheptadecanoyl-UDP-glucosyltransferase (diglucosyl) (AIHDUPDG)
   Monoglucosyl-1,2 dianteisoheptadecanoylglycerol + UDPglucose ⇌ Diglucosyl-1,2 dianteisoheptadecanoylglycerol + H+ + UDP  (cytosol)
   Genes: U3E_RS14515
   MetaNetX MNXR80520

78. anteisoheptadecanoyl-Diacylglycerol kinase (IAHDGK), EC 2.7.1.107
   1,2-Dianteisoheptadecanoyl-sn-glycerol + ATP → ADP + H+ + 1,2-dianteisoheptadecanoyl-sn-glycerol 3-phosphate (14-methyl-hexadecanoyl, anteiso-C17)  (cytosol)
   Genes: U3E_RS17580
   MetaNetX MNXR28711

79. isotetradecanoyl-glycerol-3-phosphate O-acyltransferase (G3PATI14), EC 2.3.1.15
   Glycerol 3-phosphate + H+ + fa1coa,Iso-C14:0 CoA Isotetradecanoyl-CoA → 1-isotetradecanoyl-sn-glycerol 3-phosphate (12-methyl-tridecanoyl, iso-C14) + CoA  (cytosol)
   Genes: U3E_RS15640 and U3E_RS16265
   MetaNetX MNXR28664

80. isotetradecanoyl-1-acylglycerol-3-phosphate O-acyltransferase (ACOAAGPATI14), EC 2.3.1.51
   1-isotetradecanoyl-sn-glycerol 3-phosphate (12-methyl-tridecanoyl, iso-C14) + fa1coa,Iso-C14:0 CoA Isotetradecanoyl-CoA → CoA + H+ + 1,2-diisotetradecanoyl-sn-glycerol 3-phosphate (12-methyl-tridecanoyl, iso-C14)  (cytosol)
   Genes: U3E_RS04455
   MetaNetX MNXR28673

81. isotetradecanoyl-phosphatidate cytidylyltransferase (DASYNI14), EC 2.7.7.41
   CTP + H+ + 1,2-diisotetradecanoyl-sn-glycerol 3-phosphate (12-methyl-tridecanoyl, iso-C14) → CDP-1,2-diisotetradecanoylglycerol (12-methyl-tridecanoyl, iso-C14) + Diphosphate  (cytosol)
   Genes: U3E_RS15805
   MetaNetX MNXR80503